# Biosynthesis of secondary metabolites - Nocardioides piscis (part 2 of 2)
KEGG pathway npi01110
Organism: Nocardioides piscis (Prokaryotes > Bacteria > Actinomycetota > Nocardioides)
The steps and any description are KEGG's general ones. This genome's genes are matched to them by orthology.

Further reactions
  Oxaloacetate <=> Phosphoenolpyruvate. GTP + Oxaloacetate <=> GDP + Phosphoenolpyruvate + CO2 (R00431, EC 4.1.1.32). Catalysed by phosphoenolpyruvate carboxykinase (GTP): G7071_03925, G7071_03945.
  Oxaloacetate <=> Phosphoenolpyruvate. ITP + Oxaloacetate <=> IDP + Phosphoenolpyruvate + CO2 (R00726, EC 4.1.1.32). Catalysed by phosphoenolpyruvate carboxykinase (GTP): G7071_03925, G7071_03945.
  Sinapyl alcohol <=> Syringyl lignin (R03919, EC 1.11.1.21). Catalysed by catalase-peroxidase: katG (G7071_13350).
  3,4-Dihydroxy-L-phenylalanine <=> Dopamine. 3,4-Dihydroxy-L-phenylalanine <=> Dopamine + CO2 (R02080, EC 4.1.1.28). Catalysed by aromatic-L-amino-acid/L-tryptophan decarboxylase: G7071_15170.
  L-Tyrosine <=> 3-(4-Hydroxyphenyl)pyruvate. L-Tyrosine + 2-Oxoglutarate <=> 3-(4-Hydroxyphenyl)pyruvate + L-Glutamate (R00734, EC 2.6.1.9). Catalysed by histidinol-phosphate aminotransferase: hisC, G7071_16620.
  L-Tyrosine <=> Tyramine. L-Tyrosine <=> Tyramine + CO2 (R00736, EC 4.1.1.28). Catalysed by aromatic-L-amino-acid/L-tryptophan decarboxylase: G7071_15170.
  Coniferyl alcohol <=> Guaiacyl lignin (R02596, EC 1.11.1.21). Catalysed by catalase-peroxidase: katG.
  4-Coumaryl alcohol <=> p-Hydroxyphenyl lignin (R04007, EC 1.11.1.21). Catalysed by catalase-peroxidase: katG.
  Isopentenyl diphosphate + Geranyl diphosphate <=> 2-cis,6-trans-Farnesyl diphosphate. Geranyl diphosphate + Isopentenyl diphosphate <=> 2-cis,6-trans-Farnesyl diphosphate + Diphosphate (R08528, EC 2.5.1.68). Catalysed by short-chain Z-isoprenyl diphosphate synthase: G7071_00920.
  Dimethylallyl diphosphate <=> tRNA containing 6-isopentenyladenosine. Dimethylallyl diphosphate + tRNA adenine <=> Diphosphate + tRNA containing 6-isopentenyladenosine (R01122, EC 2.5.1.75). Catalysed by tRNA dimethylallyltransferase: miaA (G7071_01885).
  Dimethylallyl diphosphate <=> 1-Hydroxy-2-methyl-2-butenyl 4-diphosphate. Dimethylallyl diphosphate + 2 Oxidized ferredoxin + H2O <=> 1-Hydroxy-2-methyl-2-butenyl 4-diphosphate + 2 Reduced ferredoxin + 2 H+ (R08210, EC 1.17.7.4). Catalysed by 4-hydroxy-3-methylbut-2-en-1-yl diphosphate reductase: G7071_00725.
  Menaquinone <=> Menaquinol. Menaquinone + H+ + NADH <=> Menaquinol + NAD+ (R02964, EC 1.6.5.2). Catalysed by NAD(P)H dehydrogenase (quinone): wrbA (G7071_12815).
  6-Amino-6-deoxyfutalosine <=> Futalosine. 6-Amino-6-deoxyfutalosine + H2O <=> Futalosine + Ammonia (R10695, EC 3.5.4.40). Catalysed by aminodeoxyfutalosine deaminase: G7071_18545.
  Phylloquinol <=> Phylloquinone. Phylloquinone + NADH + H+ <=> Phylloquinol + NAD+ (R03816, EC 1.6.5.2). Catalysed by NAD(P)H dehydrogenase (quinone): wrbA.
  L-Valine <=> 3-Methyl-2-oxobutanoic acid. L-Valine + Pyruvate <=> 3-Methyl-2-oxobutanoic acid + L-Alanine (R01215, EC 2.6.1.66). Catalysed by alanine-synthesizing transaminase: G7071_05270.
  L-Valine <=> 3-Methyl-2-oxobutanoic acid. L-Valine + H2O + NAD+ <=> 3-Methyl-2-oxobutanoic acid + Ammonia + NADH + H+ (R01434, EC 1.4.1.23). Catalysed by valine dehydrogenase (NAD+): G7071_06825.
  2-Oxoglutarate <=> Succinyl-CoA. 2 Reduced ferredoxin + Succinyl-CoA + CO2 + 2 H+ <=> 2 Oxidized ferredoxin + 2-Oxoglutarate + CoA (R01197, EC 1.2.7.11, 1.2.7.3). Catalysed by 2-oxoglutarate/2-oxoacid ferredoxin oxidoreductase subunit alpha: G7071_02475; 2-oxoglutarate/2-oxoacid ferredoxin oxidoreductase subunit beta: G7071_02480.
  2-Oxoglutarate <=> Succinyl-CoA. 2-Oxoglutarate + CoA + NAD+ <=> Succinyl-CoA + CO2 + NADH + H+ (R08549, EC 1.2.1.105). Catalysed by dihydrolipoyl dehydrogenase: lpdA; multifunctional 2-oxoglutarate metabolism enzyme: G7071_11035.
  L-Glutamate <=> 2-Oxoglutarate. 2 L-Glutamate + NADP+ <=> L-Glutamine + 2-Oxoglutarate + NADPH + H+ (R00114, EC 1.4.1.13). Catalysed by glutamate synthase (NADPH) large chain: gltB (G7071_13425); glutamate synthase (NADPH) small chain: G7071_13430.
  L-Glutamate <=> L-Glutamyl 5-phosphate. ATP + L-Glutamate <=> ADP + L-Glutamyl 5-phosphate (R00239, EC 2.7.2.11). Catalysed by glutamate 5-kinase: G7071_18160.
  L-Glutamate <=> N-Acetyl-L-glutamate. Acetyl-CoA + L-Glutamate <=> CoA + N-Acetyl-L-glutamate (R00259, EC 2.3.1.1). Catalysed by glutamate N-acetyltransferase / amino-acid N-acetyltransferase: argJ (G7071_14275); N-acetylglutamate synthase: G7071_00610.
  N-Acetyl-L-glutamate <=> N-Acetyl-L-glutamate 5-phosphate. ATP + N-Acetyl-L-glutamate <=> ADP + N-Acetyl-L-glutamate 5-phosphate (R02649, EC 2.7.2.8). Catalysed by acetylglutamate kinase: argB (G7071_14280).
  Uroporphyrinogen I <=> Coproporphyrinogen I. Uroporphyrinogen I <=> Coproporphyrinogen I + 4 CO2 (R04972, EC 4.1.1.37). Catalysed by uroporphyrinogen decarboxylase: hemE.
  Coproporphyrinogen III <=> Coproporphyrin III. Coproporphyrinogen III + 3 Oxygen <=> Coproporphyrin III + 3 Hydrogen peroxide (R04178, EC 1.3.3.15). Catalysed by protoporphyrinogen/coproporphyrinogen III oxidase: hemG.
  Protoporphyrin <=> Magnesium protoporphyrin. ATP + Protoporphyrin + Magnesium cation + H2O <=> ADP + Orthophosphate + Magnesium protoporphyrin + 2 H+ (R03877, EC 6.6.1.1). Catalysed by magnesium chelatase subunit D: G7071_10095; magnesium chelatase subunit I: G7071_01085.
  Heme <=> Heme O. Heme + H2O + trans,trans-Farnesyl diphosphate <=> Heme O + Diphosphate (R07411, EC 2.5.1.141). Catalysed by heme o synthase: G7071_15500.
  Heme O <=> Heme A. Heme O + H2O + 2 Acceptor <=> Heme A + 2 Reduced acceptor (R07412, EC 1.17.99.9). Catalysed by heme a synthase: G7071_15495.
  3-Phospho-D-glycerate <=> 3-Phospho-D-glyceroyl phosphate. ATP + 3-Phospho-D-glycerate <=> ADP + 3-Phospho-D-glyceroyl phosphate (R01512, EC 2.7.2.3). Catalysed by phosphoglycerate kinase: G7071_15555.
  3-Phospho-D-glycerate <=> 3-Phosphonooxypyruvate. 3-Phospho-D-glycerate + NAD+ <=> 3-Phosphonooxypyruvate + NADH + H+ (R01513, EC 1.1.1.95). Catalysed by D-3-phosphoglycerate dehydrogenase / 2-oxoglutarate reductase: serA (G7071_12525), G7071_17970.
  L-Serine <=> Pyruvate. L-Serine <=> Pyruvate + Ammonia (R00220, EC 4.3.1.19). Catalysed by threonine dehydratase: G7071_00985.
  L-Serine <=> O-Phospho-L-serine. O-Phospho-L-serine + H2O <=> L-Serine + Orthophosphate (R00582, EC 3.1.3.3). Catalysed by phosphoserine phosphatase: serB (G7071_15270).
  O-Phospho-L-serine <=> 3-Phosphonooxypyruvate. O-Phospho-L-serine + 2-Oxoglutarate <=> 3-Phosphonooxypyruvate + L-Glutamate (R04173, EC 2.6.1.52). Catalysed by phosphoserine aminotransferase: G7071_02165.
  L-Serine <=> L-Cysteine. L-Serine + Hydrogen sulfide <=> L-Cysteine + H2O (R00891, EC 4.2.1.22). Catalysed by cystathionine beta-synthase: G7071_01135.
  L-Serine <=> L-Cystathionine. L-Serine + L-Homocysteine <=> L-Cystathionine + H2O (R01290, EC 4.2.1.22). Catalysed by cystathionine beta-synthase: G7071_01135.
  L-Homocysteine <=> L-Methionine. 5-Methyltetrahydrofolate + L-Homocysteine <=> Tetrahydrofolate + L-Methionine (R00946, EC 2.1.1.13). Catalysed by 5-methyltetrahydrofolate--homocysteine methyltransferase: metH (G7071_14955).
  2-Oxo-5-methylthiopentanoic acid <=> Homomethionine. 2-Oxo-5-methylthiopentanoic acid + L-Amino acid <=> Homomethionine + 2-Oxo acid (R08622, EC 2.6.1.-). Catalysed by branched-chain amino acid aminotransferase: G7071_13375, G7071_17930.
  D-Glycerate <=> 2-Phospho-D-glycerate. D-Glycerate + ATP <=> 2-Phospho-D-glycerate + ADP (R08572, EC 2.7.1.165). Catalysed by glycerate 2-kinase: G7071_17215.
  2-Phospho-D-glycerate <=> Phosphoenolpyruvate. 2-Phospho-D-glycerate <=> Phosphoenolpyruvate + H2O (R00658, EC 4.2.1.11). Catalysed by enolase 1/2/3: eno (G7071_01185).
  2-Phospho-D-glycerate <=> 3-Phospho-D-glycerate (R01518, EC 5.4.2.11). Catalysed by 2,3-bisphosphoglycerate-dependent phosphoglycerate mutase: G7071_07455; 2,3-bisphosphoglycerate-dependent phosphoglycerate mutase: G7071_10165, G7071_14525.
  Ammonia <=> Carbamoyl phosphate. ATP + Ammonia + HCO3- <=> ADP + Carbamoyl phosphate + H2O (R00150, EC 2.7.2.2). Catalysed by carbamate kinase: arcC (G7071_14655).
  Ammonia <=> L-Glutamine. L-Glutamine + H2O <=> L-Glutamate + Ammonia (R00256, EC 3.5.1.2, 6.3.5.5). Catalysed by carbamoyl-phosphate synthase large subunit: G7071_07135, carB; carbamoyl-phosphate synthase small subunit: carA; phosphoribosylformylglycinamidine synthase subunit PurQ / glutaminase: purQ (G7071_06765).
  L-Proline <=> (S)-1-Pyrroline-5-carboxylate. L-Proline + NAD+ <=> (S)-1-Pyrroline-5-carboxylate + NADH + H+ (R01248, EC 1.5.1.2). Catalysed by pyrroline-5-carboxylate reductase: proC (G7071_02770).
  L-Proline <=> (S)-1-Pyrroline-5-carboxylate. L-Proline + NADP+ <=> (S)-1-Pyrroline-5-carboxylate + NADPH + H+ (R01251, EC 1.5.1.2). Catalysed by pyrroline-5-carboxylate reductase: proC.
  L-Proline <=> (S)-1-Pyrroline-5-carboxylate. L-Proline + Quinone <=> (S)-1-Pyrroline-5-carboxylate + Hydroquinone (R01253, EC 1.5.5.2). Catalysed by proline dehydrogenase: G7071_02775.
  ATP + Glycerol <=> ADP + sn-Glycerol 3-phosphate (R00847, EC 2.7.1.30). Catalysed by glycerol kinase: glpK (G7071_16935).
  Links sn-Glycerol 3-phosphate and Glycerol. sn-Glycerol 3-phosphate + H2O <=> Glycerol + Orthophosphate (R00841, EC 3.1.3.21). Catalysed by glycerol-1-phosphatase: G7071_14340.
  Links D-Glyceraldehyde and D-Glycerate. D-Glyceraldehyde + NAD+ + H2O <=> D-Glycerate + NADH + H+ (R01752, EC 1.2.1.3). Catalysed by aldehyde dehydrogenase (NAD+): G7071_08885, G7071_10690.
  Phosphatidate <=> CDP-diacylglycerol. CTP + Phosphatidate <=> Diphosphate + CDP-diacylglycerol (R01799, EC 2.7.7.41). Catalysed by phosphatidate cytidylyltransferase: G7071_17485.
  Phosphatidate <=> 1-Acyl-sn-glycerol 3-phosphate. Phosphatidate + CoA <=> 1-Acyl-sn-glycerol 3-phosphate + Acyl-CoA (R02241, EC 2.3.1.51). Catalysed by 1-acyl-sn-glycerol-3-phosphate acyltransferase: G7071_14445, G7071_16960.
  1,2-Diacyl-sn-glycerol <=> Phosphatidate. ATP + 1,2-Diacyl-sn-glycerol <=> ADP + Phosphatidate (R02240, EC 2.7.1.107). Catalysed by diacylglycerol kinase (ATP): G7071_14825.
  Links Triacylglycerol and 1,2-Diacyl-sn-glycerol. Triacylglycerol + CoA <=> 1,2-Diacyl-sn-glycerol + Acyl-CoA (R02251, EC 2.3.1.20). Catalysed by wax synthase / diacylglycerol O-acyltransferase: G7071_00450, G7071_03400, G7071_14935, G7071_16010.
  ADP <=> ATP. ATP + NDP <=> ADP + Nucleoside triphosphate (R00331, EC 2.7.4.6). Catalysed by nucleoside-diphosphate kinase: ndk (G7071_18310).
  L-Glutamate 5-semialdehyde <=> L-Glutamyl 5-phosphate. L-Glutamate 5-semialdehyde + Orthophosphate + NADP+ <=> L-Glutamyl 5-phosphate + NADPH + H+ (R03313, EC 1.2.1.41). Catalysed by glutamate-5-semialdehyde dehydrogenase: G7071_11480.
  N-Acetyl-L-glutamate 5-semialdehyde <=> N-Acetyl-L-glutamate 5-phosphate. N-Acetyl-L-glutamate 5-semialdehyde + Orthophosphate + NADP+ <=> N-Acetyl-L-glutamate 5-phosphate + NADPH + H+ (R03443, EC 1.2.1.38). Catalysed by N-acetyl-gamma-glutamyl-phosphate reductase: G7071_14265.
  sn-Glycerol 3-phosphate <=> Glycerone phosphate. sn-Glycerol 3-phosphate + NAD+ <=> Glycerone phosphate + NADH + H+ (R00842, EC 1.1.1.94). Catalysed by glycerol-3-phosphate dehydrogenase (NAD(P)+): G7071_17770.
  sn-Glycerol 3-phosphate <=> Glycerone phosphate. sn-Glycerol 3-phosphate + NADP+ <=> Glycerone phosphate + NADPH + H+ (R00844, EC 1.1.1.94). Catalysed by glycerol-3-phosphate dehydrogenase (NAD(P)+): G7071_17770.
  sn-Glycerol 3-phosphate <=> Glycerone phosphate. sn-Glycerol 3-phosphate + FAD <=> Glycerone phosphate + FADH2 (R00848, EC 1.1.5.3). Catalysed by glycerol-3-phosphate dehydrogenase: G7071_05635.
  sn-Glycerol 3-phosphate <=> 1-Acyl-sn-glycerol 3-phosphate. sn-Glycerol 3-phosphate + Acyl-CoA <=> 1-Acyl-sn-glycerol 3-phosphate + CoA (R00851, EC 2.3.1.15). Catalysed by glycerol-3-phosphate O-acyltransferase: G7071_14945.
  D-Ribulose 5-phosphate <=> D-Xylulose 5-phosphate (R01529, EC 5.1.3.1). Catalysed by ribulose-phosphate 3-epimerase: rpe (G7071_14135).
  2-Polyprenyl-6-methoxy-1,4-benzoquinone <=> 2-Polyprenyl-3-methyl-6-methoxy-1,4-benzoquinone. 2-Polyprenyl-6-methoxy-1,4-benzoquinone + S-Adenosyl-L-methionine <=> 2-Polyprenyl-3-methyl-6-methoxy-1,4-benzoquinone + S-Adenosyl-L-homocysteine (R08774). Catalysed by demethylmenaquinone methyltransferase / 2-methoxy-6-polyprenyl-1,4-benzoquinol methylase: G7071_02590.
  D-Fructose 6-phosphate <=> D-Fructose 1,6-bisphosphate. ATP + D-Fructose 6-phosphate <=> ADP + D-Fructose 1,6-bisphosphate (R00756, EC 2.7.1.11). Catalysed by ATP-dependent phosphofructokinase / diphosphate-dependent phosphofructokinase: G7071_16925.
  D-Fructose 1,6-bisphosphate <=> Glycerone phosphate + D-Glyceraldehyde 3-phosphate (R01068, EC 4.1.2.13). Catalysed by fructose-bisphosphate aldolase, class II: fbaA (G7071_06660).
  D-Glyceraldehyde 3-phosphate <=> Glycerone phosphate (R01015, EC 5.3.1.1). Catalysed by triosephosphate isomerase (TIM): G7071_15550.
  D-Glyceraldehyde 3-phosphate <=> 3-Phospho-D-glyceroyl phosphate. D-Glyceraldehyde 3-phosphate + Orthophosphate + NAD+ <=> 3-Phospho-D-glyceroyl phosphate + NADH + H+ (R01061, EC 1.2.1.12). Catalysed by glyceraldehyde 3-phosphate dehydrogenase (phosphorylating): gap (G7071_15560).
  D-Glyceraldehyde 3-phosphate + D-Fructose 6-phosphate <=> D-Erythrose 4-phosphate + D-Xylulose 5-phosphate. D-Fructose 6-phosphate + D-Glyceraldehyde 3-phosphate <=> D-Erythrose 4-phosphate + D-Xylulose 5-phosphate (R01067, EC 2.2.1.1). Catalysed by transketolase: G7071_15505.
  D-Glyceraldehyde 3-phosphate + Sedoheptulose 7-phosphate <=> D-Xylulose 5-phosphate + D-Ribose 5-phosphate. Sedoheptulose 7-phosphate + D-Glyceraldehyde 3-phosphate <=> D-Ribose 5-phosphate + D-Xylulose 5-phosphate (R01641, EC 2.2.1.1). Catalysed by transketolase: G7071_15505.
  D-Ribose 5-phosphate <=> 5-Phospho-alpha-D-ribose 1-diphosphate. ATP + D-Ribose 5-phosphate <=> AMP + 5-Phospho-alpha-D-ribose 1-diphosphate (R01049, EC 2.7.6.1). Catalysed by ribose-phosphate pyrophosphokinase: G7071_01265.
  D-Ribose 5-phosphate <=> D-Ribulose 5-phosphate (R01056, EC 5.3.1.6). Catalysed by ribose 5-phosphate isomerase B: G7071_18390.
  D-Glyceraldehyde 3-phosphate + Sedoheptulose 7-phosphate <=> D-Erythrose 4-phosphate + D-Fructose 6-phosphate. Sedoheptulose 7-phosphate + D-Glyceraldehyde 3-phosphate <=> D-Erythrose 4-phosphate + D-Fructose 6-phosphate (R08575, EC 2.2.1.2). Catalysed by transaldolase: tal (G7071_15510).
  D-Fructose 6-phosphate <=> D-Fructose 1,6-bisphosphate. D-Fructose 1,6-bisphosphate + H2O <=> D-Fructose 6-phosphate + Orthophosphate (R00762, EC 3.1.3.11). Catalysed by fructose-1,6-bisphosphatase II: glpX (G7071_00785).
  D-Fructose 6-phosphate <=> D-Fructose 1,6-bisphosphate. Diphosphate + D-Fructose 6-phosphate <=> Orthophosphate + D-Fructose 1,6-bisphosphate (R00764, EC 2.7.1.90). Catalysed by ATP-dependent phosphofructokinase / diphosphate-dependent phosphofructokinase: G7071_16925.
  2-Oxoadipate <=> Glutaryl-CoA. 2-Oxoadipate + CoA + NAD+ <=> Glutaryl-CoA + CO2 + NADH + H+ (R01933, EC 1.2.1.-). Catalysed by dihydrolipoyl dehydrogenase: lpdA.
  Glutaryl-CoA <=> Crotonoyl-CoA. Glutaryl-CoA + Electron-transferring flavoprotein <=> Crotonoyl-CoA + Reduced electron-transferring flavoprotein + CO2 (R02488, EC 1.3.8.6). Catalysed by glutaryl-CoA dehydrogenase: G7071_04145, G7071_05810.
  N6-(L-1,3-Dicarboxypropyl)-L-lysine <=> L-Lysine. N6-(L-1,3-Dicarboxypropyl)-L-lysine + NAD+ + H2O <=> L-Lysine + 2-Oxoglutarate + NADH + H+ (R00715, EC 1.5.1.7). Catalysed by saccharopine dehydrogenase (NAD+, L-lysine forming): G7071_01015.
  Indole <=> L-Tryptophan. L-Serine + Indole <=> L-Tryptophan + H2O (R00674, EC 4.2.1.20). Catalysed by tryptophan synthase alpha chain: G7071_13410; tryptophan synthase beta chain: trpB.
  L-Arginine <=> L-Citrulline. L-Arginine + H2O <=> L-Citrulline + Ammonia (R00552, EC 3.5.3.6). Catalysed by arginine deiminase: G7071_04700.
  Propanoyl-CoA <=> (S)-Methylmalonyl-CoA. ATP + Propanoyl-CoA + HCO3- <=> ADP + Orthophosphate + (S)-Methylmalonyl-CoA (R01859, EC 6.4.1.3). Catalysed by acetyl-CoA/propionyl-CoA/long-chain acyl-CoA carboxylase, biotin carboxylase, biotin carboxyl carrier protein: G7071_04820, G7071_09010; acetyl-CoA/propionyl-CoA carboxylase carboxyl transferase subunit: G7071_12035; propionyl-CoA/long-chain acyl-CoA carboxylase carboxyl transferase subunit: G7071_09080; acyl-CoA carboxylase epsilon subunit: G7071_09075.
  Isocitrate <=> Oxalosuccinate. Isocitrate + NADP+ <=> Oxalosuccinate + NADPH + H+ (R01899, EC 1.1.1.42). Catalysed by isocitrate dehydrogenase: G7071_08735.
  Oxalosuccinate <=> 2-Oxoglutarate. Oxalosuccinate <=> 2-Oxoglutarate + CO2 (R00268, EC 1.1.1.42). Catalysed by isocitrate dehydrogenase: G7071_08735.
  (S)-Malate <=> Fumarate. (S)-Malate <=> Fumarate + H2O (R01082, EC 4.2.1.2). Catalysed by fumarate hydratase, class I: G7071_00875; fumarate hydratase, class II: G7071_00895.
  beta-D-Glucose 6-phosphate <=> D-Glucono-1,5-lactone 6-phosphate. beta-D-Glucose 6-phosphate + NADP+ <=> D-Glucono-1,5-lactone 6-phosphate + NADPH + H+ (R02736, EC 1.1.1.363, 1.1.1.49). Catalysed by glucose-6-phosphate 1-dehydrogenase: G7071_15520.
  D-Glucono-1,5-lactone 6-phosphate <=> 6-Phospho-D-gluconate. D-Glucono-1,5-lactone 6-phosphate + H2O <=> 6-Phospho-D-gluconate (R02035, EC 3.1.1.31). Catalysed by 6-phosphogluconolactonase: pgl (G7071_15530).
  6-Phospho-D-gluconate <=> D-Ribulose 5-phosphate. 6-Phospho-D-gluconate + NADP+ <=> D-Ribulose 5-phosphate + CO2 + NADPH + H+ (R01528, EC 1.1.1.44). Catalysed by 6-phosphogluconate dehydrogenase: gnd (G7071_05210).
  6-Phospho-D-gluconate <=> D-Ribulose 5-phosphate. 6-Phospho-D-gluconate + NAD+ <=> D-Ribulose 5-phosphate + CO2 + NADH + H+ (R10221, EC 1.1.1.343). Catalysed by 6-phosphogluconate dehydrogenase: gnd.
  beta-D-Glucose 6-phosphate <=> D-Glucono-1,5-lactone 6-phosphate. beta-D-Glucose 6-phosphate + NAD+ <=> D-Glucono-1,5-lactone 6-phosphate + NADH + H+ (R10907, EC 1.1.1.363). Catalysed by glucose-6-phosphate 1-dehydrogenase: G7071_15520.
  D-Glucose 6-phosphate <=> D-Glucose. ATP + D-Glucose <=> ADP + D-Glucose 6-phosphate (R00299, EC 2.7.1.2). Catalysed by glucokinase: G7071_16980.
  D-Gluconic acid <=> 6-Phospho-D-gluconate. ATP + D-Gluconic acid <=> ADP + 6-Phospho-D-gluconate (R01737, EC 2.7.1.12). Catalysed by gluconokinase: G7071_08930.
  D-Glucose 6-phosphate <=> 1D-myo-Inositol 3-phosphate (R07324, EC 5.5.1.4). Catalysed by myo-inositol-1-phosphate synthase: G7071_05330.
  1D-myo-Inositol 3-phosphate <=> myo-Inositol. 1D-myo-Inositol 3-phosphate + H2O <=> myo-Inositol + Orthophosphate (R01187, EC 3.1.3.25). Catalysed by myo-inositol-1(or 4)-monophosphatase: G7071_13795.
  Starch <=> D-Glucose 1-phosphate. Starch + Orthophosphate <=> Amylose + D-Glucose 1-phosphate (R02111, EC 2.4.1.1). Catalysed by 4-alpha-glucanotransferase: malQ (G7071_15640).
  Starch <=> Maltose + Dextrin. Starch <=> Dextrin + Maltose (R02112, EC 3.2.1.1). Catalysed by maltose alpha-D-glucosyltransferase / alpha-amylase: treS (G7071_11415).
  Maltodextrin <=> Maltose. Maltodextrin + H2O <=> Maltose (R11262, EC 3.2.1.1). Catalysed by maltose alpha-D-glucosyltransferase / alpha-amylase: treS.
  O-Succinyl-L-homoserine <=> Succinate + L-Cystathionine. O-Succinyl-L-homoserine + L-Cysteine <=> L-Cystathionine + Succinate (R03260, EC 2.5.1.48). Catalysed by cystathionine gamma-synthase: G7071_01005, G7071_17765.
  Succinate <=> Succinyl-CoA. ATP + Succinate + CoA <=> ADP + Orthophosphate + Succinyl-CoA (R00405, EC 6.2.1.5). Catalysed by succinyl-CoA synthetase alpha subunit: sucD (G7071_08680); succinyl-CoA synthetase beta subunit: sucC (G7071_08675).
  Succinate <=> Fumarate. Quinone + Succinate <=> Hydroquinone + Fumarate (R02164, EC 1.3.5.1). Catalysed by succinate dehydrogenase flavoprotein subunit: G7071_08785; succinate dehydrogenase iron-sulfur subunit: G7071_08765, G7071_08790; succinate dehydrogenase cytochrome b subunit: G7071_08775.
  L-Threonine <=> Glycine. L-Threonine <=> Glycine + Acetaldehyde (R00751, EC 4.1.2.48). Catalysed by threonine aldolase: G7071_16900.
  L-Threonine <=> 2-Oxobutanoate. L-Threonine <=> 2-Oxobutanoate + Ammonia (R00996, EC 4.3.1.19). Catalysed by threonine dehydratase: G7071_00985.
  Penicillin <=> 6-Aminopenicillanate. Penicillin + H2O <=> Carboxylate + 6-Aminopenicillanate (R02170, EC 3.5.1.11). Catalysed by penicillin G amidase: G7071_02040.
  Fe-coproporphyrin III <=> Coproporphyrin III. Fe-coproporphyrin III + 2 H+ <=> Coproporphyrin III + Fe2+ (R11329, EC 4.99.1.9). Catalysed by protoporphyrin/coproporphyrin ferrochelatase: G7071_13790.
  Aminofructose 6-phosphate <=> Iminoerythrose 4-phosphate. Aminofructose 6-phosphate + D-Ribose 5-phosphate <=> Iminoerythrose 4-phosphate + Sedoheptulose 7-phosphate (R06590, EC 2.2.1.1). Catalysed by transketolase: G7071_15505.
  AMP <=> ADP. ATP + AMP <=> 2 ADP (R00127, EC 2.7.4.3). Catalysed by adenylate kinase: G7071_08060.
  IMP <=> 1-(5'-Phosphoribosyl)-5-formamido-4-imidazolecarboxamide. IMP + H2O <=> 1-(5'-Phosphoribosyl)-5-formamido-4-imidazolecarboxamide (R01127, EC 3.5.4.10). Catalysed by phosphoribosylaminoimidazolecarboxamide formyltransferase / IMP cyclohydrolase: purH (G7071_08700).
  IMP <=> Xanthosine 5'-phosphate. IMP + NAD+ + H2O <=> Xanthosine 5'-phosphate + NADH + H+ (R01130, EC 1.1.1.205). Catalysed by IMP dehydrogenase: guaB (G7071_08420), G7071_08440.
  Xanthosine 5'-phosphate <=> Xanthine. Xanthosine 5'-phosphate + Diphosphate <=> Xanthine + 5-Phospho-alpha-D-ribose 1-diphosphate (R02142, EC 2.4.2.8). Catalysed by hypoxanthine phosphoribosyltransferase: hpt (G7071_02975).
  Xanthosine <=> Xanthine. Xanthosine + Orthophosphate <=> Xanthine + alpha-D-Ribose 1-phosphate (R02297, EC 2.4.2.1). Catalysed by purine-nucleoside phosphorylase: G7071_08955; purine-nucleoside phosphorylase: deoD (G7071_09525).
  Sulfate <=> Adenylyl sulfate. ATP + Sulfate <=> Diphosphate + Adenylyl sulfate (R00529, EC 2.7.7.4). Catalysed by sulfate adenylyltransferase subunit 1: G7071_07220; sulfate adenylyltransferase subunit 2: cysD (G7071_07225); sulfate adenylyltransferase: cysC (G7071_07265).
  L-Asparagine <=> L-Aspartate. ATP + L-Aspartate + L-Glutamine + H2O <=> AMP + Diphosphate + L-Asparagine + L-Glutamate (R00578, EC 6.3.5.4). Catalysed by asparagine synthase (glutamine-hydrolysing): asnB (G7071_16525).
  Ethanol <=> Acetaldehyde. Ethanol + NADP+ <=> Acetaldehyde + NADPH + H+ (R00746, EC 1.1.1.2). Catalysed by alcohol dehydrogenase (NADP+): G7071_10365.
  Ethanol <=> Acetaldehyde. Ethanol + NAD+ <=> Acetaldehyde + NADH + H+ (R00754, EC 1.1.1.1). Catalysed by alcohol dehydrogenase, propanol-preferring: G7071_11510, G7071_16445.
  5-Phosphoribosylamine <=> 5-Phospho-alpha-D-ribose 1-diphosphate. 5-Phosphoribosylamine + Diphosphate + L-Glutamate <=> L-Glutamine + 5-Phospho-alpha-D-ribose 1-diphosphate + H2O (R01072, EC 2.4.2.14). Catalysed by amidophosphoribosyltransferase: G7071_06810.
  L-Leucine <=> 4-Methyl-2-oxopentanoate. L-Leucine + 2-Oxoglutarate <=> 4-Methyl-2-oxopentanoate + L-Glutamate (R01090, EC 2.6.1.42). Catalysed by branched-chain amino acid aminotransferase: G7071_13375, G7071_17930.
  Butanoyl-CoA <=> Crotonoyl-CoA. Butanoyl-CoA + FAD <=> FADH2 + Crotonoyl-CoA (R01175, EC 1.3.3.6, 1.3.8.7). Catalysed by acyl-CoA oxidase: G7071_03010; acyl-CoA dehydrogenase: G7071_05885, G7071_10820, G7071_15185.
  alpha-D-Glucose <=> beta-D-Glucose (R01602, EC 5.1.3.3). Catalysed by aldose 1-epimerase: G7071_14180.
  beta-D-Glucose <=> beta-D-Glucose 6-phosphate. ATP + beta-D-Glucose <=> ADP + beta-D-Glucose 6-phosphate (R01600, EC 2.7.1.2). Catalysed by glucokinase: G7071_16980.
  beta-D-Glucose <=> beta-D-Glucose 6-phosphate. Polyphosphate + beta-D-Glucose <=> Polyphosphate + beta-D-Glucose 6-phosphate (R02187, EC 2.7.1.63). Catalysed by polyphosphate glucokinase: G7071_04990.
  Apo-[acyl-carrier protein] <=> Acyl-carrier protein. CoA + Apo-[acyl-carrier protein] <=> Adenosine 3',5'-bisphosphate + Acyl-carrier protein (R01625, EC 2.7.8.7). Catalysed by holo-[acyl-carrier protein] synthase: G7071_08305.
  alpha-D-Glucose <=> alpha-D-Glucose 6-phosphate. ATP + alpha-D-Glucose <=> ADP + alpha-D-Glucose 6-phosphate (R01786, EC 2.7.1.2). Catalysed by glucokinase: G7071_16980.
  (S)-3-Hydroxybutanoyl-CoA <=> Acetoacetyl-CoA. (S)-3-Hydroxybutanoyl-CoA + NAD+ <=> Acetoacetyl-CoA + NADH + H+ (R01975, EC 1.1.1.35). Catalysed by 3-hydroxyacyl-CoA dehydrogenase / enoyl-CoA hydratase / 3-hydroxybutyryl-CoA epimerase: G7071_05830.
  alpha-D-Glucose <=> alpha-D-Glucose 6-phosphate. Polyphosphate + alpha-D-Glucose <=> Polyphosphate + alpha-D-Glucose 6-phosphate (R02189, EC 2.7.1.63). Catalysed by polyphosphate glucokinase: G7071_04990.
  N-Acetylornithine <=> N-Acetyl-L-glutamate 5-semialdehyde. N-Acetylornithine + 2-Oxoglutarate <=> N-Acetyl-L-glutamate 5-semialdehyde + L-Glutamate (R02283, EC 2.6.1.11). Catalysed by acetylornithine/N-succinyldiaminopimelate aminotransferase: G7071_14285.
  Long-chain alcohol <=> Wax ester. Long-chain acyl-CoA + Long-chain alcohol <=> CoA + Wax ester (R13459, EC 2.3.1.75). Catalysed by wax synthase / diacylglycerol O-acyltransferase: G7071_00450, G7071_03400, G7071_14935, G7071_16010.
  (S)-3-Hydroxybutanoyl-CoA <=> Crotonoyl-CoA. (S)-3-Hydroxybutanoyl-CoA <=> Crotonoyl-CoA + H2O (R03026, EC 4.2.1.150, 4.2.1.17). Catalysed by enoyl-CoA hydratase: G7071_09575, G7071_11445; short-chain-enoyl-CoA hydratase: G7071_05795; 3-hydroxyacyl-CoA dehydrogenase / enoyl-CoA hydratase / 3-hydroxybutyryl-CoA epimerase: G7071_05830.
  (S)-2-Methylbutanoyl-CoA <=> 2-Methylbut-2-enoyl-CoA. (S)-2-Methylbutanoyl-CoA + Acceptor <=> 2-Methylbut-2-enoyl-CoA + Reduced acceptor (R03172, EC 1.3.8.5, 1.3.8.7). Catalysed by acyl-CoA dehydrogenase: G7071_05885, G7071_10820, G7071_15185; short-chain 2-methylacyl-CoA dehydrogenase: G7071_09035.
  Links (S)-2-Methylbutanoyl-CoA and CoA. (S)-2-Methylbutanoyl-CoA + Enzyme N6-(dihydrolipoyl)lysine <=> CoA + [Dihydrolipoyllysine-residue (2-methylpropanoyl)transferase] S-(2-methylbutanoyl)dihydrolipoyllysine (R03174, EC 2.3.1.168). Catalysed by 2-oxoisovalerate dehydrogenase E2 component (dihydrolipoyl transacylase): G7071_06095.
  5-Phosphoribosylamine <=> 5'-Phosphoribosylglycinamide. ATP + 5-Phosphoribosylamine + Glycine <=> ADP + Orthophosphate + 5'-Phosphoribosylglycinamide (R04144, EC 6.3.4.13). Catalysed by phosphoribosylamine---glycine ligase: purD (G7071_06710).
  5'-Phosphoribosylglycinamide <=> 5'-Phosphoribosyl-N-formylglycinamide. 10-Formyltetrahydrofolate + 5'-Phosphoribosylglycinamide <=> Tetrahydrofolate + 5'-Phosphoribosyl-N-formylglycinamide (R04325, EC 2.1.2.2). Catalysed by phosphoribosylglycinamide formyltransferase 1: G7071_08695.
  5'-Phosphoribosyl-N-formylglycinamide <=> 2-(Formamido)-N1-(5'-phosphoribosyl)acetamidine. ATP + 5'-Phosphoribosyl-N-formylglycinamide + L-Glutamine + H2O <=> ADP + Orthophosphate + 2-(Formamido)-N1-(5'-phosphoribosyl)acetamidine + L-Glutamate (R04463, EC 6.3.5.3). Catalysed by phosphoribosylformylglycinamidine synthase subunit PurS: purS (G7071_06760); phosphoribosylformylglycinamidine synthase subunit PurQ / glutaminase: purQ; phosphoribosylformylglycinamidine synthase subunit PurL: purL (G7071_06780).
  2-(Formamido)-N1-(5'-phosphoribosyl)acetamidine <=> Aminoimidazole ribotide. ATP + 2-(Formamido)-N1-(5'-phosphoribosyl)acetamidine <=> ADP + Orthophosphate + Aminoimidazole ribotide (R04208, EC 6.3.3.1). Catalysed by phosphoribosylformylglycinamidine cyclo-ligase: G7071_06815.
  Aminoimidazole ribotide <=> 5-Carboxyamino-1-(5-phospho-D-ribosyl)imidazole. ATP + Aminoimidazole ribotide + HCO3- <=> ADP + Orthophosphate + 5-Carboxyamino-1-(5-phospho-D-ribosyl)imidazole (R07404, EC 6.3.4.18). Catalysed by 5-(carboxyamino)imidazole ribonucleotide synthase: G7071_09100.
  5-Carboxyamino-1-(5-phospho-D-ribosyl)imidazole <=> 1-(5-Phospho-D-ribosyl)-5-amino-4-imidazolecarboxylate (R07405, EC 5.4.99.18). Catalysed by 5-(carboxyamino)imidazole ribonucleotide mutase: purE (G7071_09105).
  1-(5-Phospho-D-ribosyl)-5-amino-4-imidazolecarboxylate <=> 1-(5'-Phosphoribosyl)-5-amino-4-(N-succinocarboxamide)-imidazole. ATP + 1-(5-Phospho-D-ribosyl)-5-amino-4-imidazolecarboxylate + L-Aspartate <=> ADP + Orthophosphate + 1-(5'-Phosphoribosyl)-5-amino-4-(N-succinocarboxamide)-imidazole (R04591, EC 6.3.2.6). Catalysed by phosphoribosylaminoimidazole-succinocarboxamide synthase: G7071_06735.
  1-(5'-Phosphoribosyl)-5-amino-4-(N-succinocarboxamide)-imidazole <=> 1-(5'-Phosphoribosyl)-5-amino-4-imidazolecarboxamide. 1-(5'-Phosphoribosyl)-5-amino-4-(N-succinocarboxamide)-imidazole <=> Fumarate + 1-(5'-Phosphoribosyl)-5-amino-4-imidazolecarboxamide (R04559, EC 4.3.2.2). Catalysed by adenylosuccinate lyase: G7071_06715.
  1-(5'-Phosphoribosyl)-5-amino-4-imidazolecarboxamide <=> 1-(5'-Phosphoribosyl)-5-formamido-4-imidazolecarboxamide. 10-Formyltetrahydrofolate + 1-(5'-Phosphoribosyl)-5-amino-4-imidazolecarboxamide <=> Tetrahydrofolate + 1-(5'-Phosphoribosyl)-5-formamido-4-imidazolecarboxamide (R04560, EC 2.1.2.3). Catalysed by phosphoribosylaminoimidazolecarboxamide formyltransferase / IMP cyclohydrolase: purH.
  (2S,3S)-3-Hydroxy-2-methylbutanoyl-CoA <=> 2-Methylacetoacetyl-CoA. (2S,3S)-3-Hydroxy-2-methylbutanoyl-CoA + NAD+ <=> 2-Methylacetoacetyl-CoA + NADH + H+ (R04203, EC 1.1.1.35). Catalysed by 3-hydroxyacyl-CoA dehydrogenase / enoyl-CoA hydratase / 3-hydroxybutyryl-CoA epimerase: G7071_05830.
  (2S,3S)-3-Hydroxy-2-methylbutanoyl-CoA <=> 2-Methylbut-2-enoyl-CoA. (2S,3S)-3-Hydroxy-2-methylbutanoyl-CoA <=> 2-Methylbut-2-enoyl-CoA + H2O (R04204, EC 4.2.1.17). Catalysed by enoyl-CoA hydratase: G7071_09575, G7071_11445; 3-hydroxyacyl-CoA dehydrogenase / enoyl-CoA hydratase / 3-hydroxybutyryl-CoA epimerase: G7071_05830.
  2-Octaprenyl-6-methoxy-1,4-benzoquinone <=> 2-Octaprenyl-3-methyl-6-methoxy-1,4-benzoquinone. 2-Octaprenyl-6-methoxy-1,4-benzoquinone + S-Adenosyl-L-methionine <=> 2-Octaprenyl-3-methyl-6-methoxy-1,4-benzoquinone + S-Adenosyl-L-homocysteine (R04990). Catalysed by demethylmenaquinone methyltransferase / 2-methoxy-6-polyprenyl-1,4-benzoquinol methylase: G7071_02590.
  2-Octaprenyl-3-methyl-5-hydroxy-6-methoxy-1,4-benzoquinone <=> Ubiquinone-8. 2-Octaprenyl-3-methyl-5-hydroxy-6-methoxy-1,4-benzoquinone + S-Adenosyl-L-methionine <=> Ubiquinone-8 + S-Adenosyl-L-homocysteine (R05614, EC 2.1.1.64). Catalysed by 2-polyprenyl-6-hydroxyphenyl methylase / 3-demethylubiquinone-9 3-methyltransferase: ubiG.
  Butanoyl-CoA <=> Crotonoyl-CoA. Butanoyl-CoA + NADP+ <=> Crotonoyl-CoA + NADPH + H+ (R09738, EC 1.3.1.86). Catalysed by crotonyl-CoA reductase: ccrA (G7071_11245).
  Deacetylepithienamycin F <=> Epithienamycin F. Acetyl-CoA + Deacetylepithienamycin F <=> CoA + Epithienamycin F (R10746, EC 2.3.1.-). Catalysed by N-acetyltransferase: G7071_08560.
  Thienamycin <=> N-Acetylthienamycin. Acetyl-CoA + Thienamycin <=> CoA + N-Acetylthienamycin (R10745, EC 2.3.1.-). Catalysed by N-acetyltransferase: G7071_08560.
  Very-long-chain acyl-CoA <=> Very-long-chain alpha-carboxyacyl-CoA. ATP + Very-long-chain acyl-CoA + HCO3- <=> ADP + Orthophosphate + Very-long-chain alpha-carboxyacyl-CoA (R13256, EC 6.4.1.-). Catalysed by acetyl-CoA/propionyl-CoA/long-chain acyl-CoA carboxylase, biotin carboxylase, biotin carboxyl carrier protein: G7071_04820, G7071_09010; propionyl-CoA/long-chain acyl-CoA carboxylase carboxyl transferase subunit: G7071_09080; acyl-CoA carboxylase epsilon subunit: G7071_09075.
  Links Very-long-chain acyl-[acyl-carrier protein] and Very-long-chain trans-2-enoyl-[acyl-carrier protein]. Very-long-chain acyl-[acyl-carrier protein] + NAD+ <=> Very-long-chain trans-2-enoyl-[acyl-carrier protein] + NADH + H+ (R13265, EC 1.3.1.118). Catalysed by meromycolic acid enoyl-[acyl-carrier protein] reductase: fabI.
  8-Dehydroxythienamycin <=> PS-5. 8-Dehydroxythienamycin + Acetyl-CoA <=> PS-5 + CoA (R13548, EC 2.3.1.-). Catalysed by N-acetyltransferase: G7071_08560.
  UDP-glucose <=> D-Glucose 1-phosphate. UTP + D-Glucose 1-phosphate <=> Diphosphate + UDP-glucose (R00289, EC 2.7.7.9). Catalysed by UTP--glucose-1-phosphate uridylyltransferase: G7071_02025.
  D-Fructose <=> D-Fructose 6-phosphate. ATP + D-Fructose <=> ADP + D-Fructose 6-phosphate (R00760, EC 2.7.1.4). Catalysed by fructokinase: G7071_08155.
  Sucrose <=> D-Fructose. Sucrose + H2O <=> D-Fructose + D-Glucose (R00801, EC 3.2.1.20). Catalysed by alpha-glucosidase: G7071_02130.
  UDP-glucose <=> alpha,alpha'-Trehalose 6-phosphate. UDP-glucose + alpha-D-Glucose 6-phosphate <=> UDP + alpha,alpha'-Trehalose 6-phosphate (R02737, EC 2.4.1.15). Catalysed by trehalose 6-phosphate synthase: G7071_07705.
  (S)-3-Methyl-2-oxopentanoic acid + Enzyme N6-(lipoyl)lysine <=> [Dihydrolipoyllysine-residue (2-methylpropanoyl)transferase] S-(2-methylbutanoyl)dihydrolipoyllysine + CO2 (R04225, EC 1.2.4.4). Catalysed by 2-oxoisovalerate dehydrogenase E1 component subunit alpha: pdhA (G7071_06085); 2-oxoisovalerate dehydrogenase E1 component subunit beta: G7071_06090.
  Enzyme N6-(dihydrolipoyl)lysine + NAD+ <=> Enzyme N6-(lipoyl)lysine + NADH + H+ (R07618, EC 1.8.1.4). Catalysed by dihydrolipoyl dehydrogenase: lpdA.
  Long-chain acyl-[acyl-carrier protein] + NAD+ <=> Long-chain trans-2-enoyl-[acyl-carrier protein] + NADH + H+ (R13261, EC 1.3.1.118). Catalysed by meromycolic acid enoyl-[acyl-carrier protein] reductase: fabI.

Modules complete in this genome
  Valine/isoleucine biosynthesis, pyruvate => valine / 2-oxobutanoate => isoleucine (M00019)
  Histidine biosynthesis, PRPP => histidine (M00026)
  dTDP-L-Rha biosynthesis, Glc-1P => dTDP-L-Rha (M00793)
